A KEGG organism pathway
Organism: Paraurantiacibacter namhicola (Prokaryotes > Bacteria > Alphaproteobacteria > Paraurantiacibacter) (part 3 of 3)
Genes are placed on KEGG's reference pathway by orthology. The organism may not use every step.

[Further reactions]
- L-Glutamate 5-semialdehyde <=> L-Glutamyl 5-phosphate. L-Glutamate 5-semialdehyde + Orthophosphate + NADP+ <=> L-Glutamyl 5-phosphate + NADPH + H+ (R03313, EC 1.2.1.41). Catalysed by glutamate-5-semialdehyde dehydrogenase: proA (A6F65_00386).
- N-Acetyl-L-glutamate 5-semialdehyde <=> N-Acetyl-L-glutamate 5-phosphate. N-Acetyl-L-glutamate 5-semialdehyde + Orthophosphate + NADP+ <=> N-Acetyl-L-glutamate 5-phosphate + NADPH + H+ (R03443, EC 1.2.1.38). Catalysed by N-acetyl-gamma-glutamyl-phosphate reductase: argC (A6F65_02286).
- L-Ornithine <=> Putrescine. L-Ornithine <=> Putrescine + CO2 (R00670, EC 4.1.1.17). Catalysed by ornithine decarboxylase: ldc (A6F65_01925).
- sn-Glycerol 3-phosphate <=> Glycerone phosphate. sn-Glycerol 3-phosphate + NAD+ <=> Glycerone phosphate + NADH + H+ (R00842, EC 1.1.1.94). Catalysed by glycerol-3-phosphate dehydrogenase (NAD(P)+): gpsA (A6F65_01056).
- sn-Glycerol 3-phosphate <=> Glycerone phosphate. sn-Glycerol 3-phosphate + NADP+ <=> Glycerone phosphate + NADPH + H+ (R00844, EC 1.1.1.94). Catalysed by glycerol-3-phosphate dehydrogenase (NAD(P)+): gpsA.
- sn-Glycerol 3-phosphate <=> Glycerone phosphate. sn-Glycerol 3-phosphate + FAD <=> Glycerone phosphate + FADH2 (R00848, EC 1.1.5.3). Catalysed by glycerol-3-phosphate dehydrogenase: glpD (A6F65_02184).
- sn-Glycerol 3-phosphate <=> 1-Acyl-sn-glycerol 3-phosphate. Acyl phosphate + sn-Glycerol 3-phosphate <=> 1-Acyl-sn-glycerol 3-phosphate + Orthophosphate (R12241, EC 2.3.1.275). Catalysed by acyl phosphate:glycerol-3-phosphate acyltransferase: plsY (A6F65_01921).
- D-Ribulose 5-phosphate <=> D-Xylulose 5-phosphate (R01529, EC 5.1.3.1). Catalysed by ribulose-phosphate 3-epimerase: rpe (A6F65_00532).
- 2-Polyprenyl-6-methoxyphenol <=> 2-Polyprenyl-6-methoxy-1,4-benzoquinone. 2-Polyprenyl-6-methoxyphenol + Oxygen <=> 2-Polyprenyl-6-methoxy-1,4-benzoquinone + H2O (R08773, EC 1.14.13.-). Catalysed by 2-octaprenyl-6-methoxyphenol hydroxylase: ubiF.
- 2-Polyprenyl-6-methoxy-1,4-benzoquinone <=> 2-Polyprenyl-3-methyl-6-methoxy-1,4-benzoquinone. 2-Polyprenyl-6-methoxy-1,4-benzoquinone + S-Adenosyl-L-methionine <=> 2-Polyprenyl-3-methyl-6-methoxy-1,4-benzoquinone + S-Adenosyl-L-homocysteine (R08774). Catalysed by demethylmenaquinone methyltransferase / 2-methoxy-6-polyprenyl-1,4-benzoquinol methylase: ubiE_4.
- 2-Polyprenyl-3-methyl-6-methoxy-1,4-benzoquinone <=> 2-Polyprenyl-3-methyl-5-hydroxy-6-methoxy-1,4-benzoquinone. 2-Polyprenyl-3-methyl-6-methoxy-1,4-benzoquinone + Reduced acceptor + Oxygen <=> 2-Polyprenyl-3-methyl-5-hydroxy-6-methoxy-1,4-benzoquinone + Acceptor + H2O (R08775, EC 1.14.13.-). Catalysed by 3-demethoxyubiquinol 3-hydroxylase: coq7.
- D-Fructose 1,6-bisphosphate <=> Glycerone phosphate + D-Glyceraldehyde 3-phosphate (R01068, EC 4.1.2.13). Catalysed by fructose-bisphosphate aldolase, class I: fda (A6F65_01551).
- D-Glyceraldehyde 3-phosphate <=> Glycerone phosphate (R01015, EC 5.3.1.1). Catalysed by triosephosphate isomerase (TIM): tpiA (A6F65_01767).
- D-Glyceraldehyde 3-phosphate <=> 3-Phospho-D-glyceroyl phosphate. D-Glyceraldehyde 3-phosphate + Orthophosphate + NAD+ <=> 3-Phospho-D-glyceroyl phosphate + NADH + H+ (R01061, EC 1.2.1.12). Catalysed by glyceraldehyde 3-phosphate dehydrogenase (phosphorylating): gapA (A6F65_01548).
- D-Glyceraldehyde 3-phosphate + D-Fructose 6-phosphate <=> D-Erythrose 4-phosphate + D-Xylulose 5-phosphate. D-Fructose 6-phosphate + D-Glyceraldehyde 3-phosphate <=> D-Erythrose 4-phosphate + D-Xylulose 5-phosphate (R01067, EC 2.2.1.1). Catalysed by transketolase: tktA (A6F65_01547).
- D-Glyceraldehyde 3-phosphate + Sedoheptulose 7-phosphate <=> D-Xylulose 5-phosphate + D-Ribose 5-phosphate. Sedoheptulose 7-phosphate + D-Glyceraldehyde 3-phosphate <=> D-Ribose 5-phosphate + D-Xylulose 5-phosphate (R01641, EC 2.2.1.1). Catalysed by transketolase: tktA.
- D-Ribose 5-phosphate <=> 5-Phospho-alpha-D-ribose 1-diphosphate. ATP + D-Ribose 5-phosphate <=> AMP + 5-Phospho-alpha-D-ribose 1-diphosphate (R01049, EC 2.7.6.1). Catalysed by ribose-phosphate pyrophosphokinase: prs (A6F65_00301).
- D-Ribose 5-phosphate <=> D-Ribulose 5-phosphate (R01056, EC 5.3.1.6). Catalysed by ribose 5-phosphate isomerase B: rpiB (A6F65_01620).
- D-Glyceraldehyde 3-phosphate + Sedoheptulose 7-phosphate <=> D-Erythrose 4-phosphate + D-Fructose 6-phosphate. Sedoheptulose 7-phosphate + D-Glyceraldehyde 3-phosphate <=> D-Erythrose 4-phosphate + D-Fructose 6-phosphate (R08575, EC 2.2.1.2). Catalysed by transaldolase: tal (A6F65_02434).
- D-Fructose 6-phosphate <=> D-Fructose 1,6-bisphosphate. D-Fructose 1,6-bisphosphate + H2O <=> D-Fructose 6-phosphate + Orthophosphate (R00762, EC 3.1.3.11). Catalysed by fructose-1,6-bisphosphatase II / sedoheptulose-1,7-bisphosphatase: glpX (A6F65_00302).
- D-Fructose 6-phosphate <=> D-Fructose 1,6-bisphosphate. Diphosphate + D-Fructose 6-phosphate <=> Orthophosphate + D-Fructose 1,6-bisphosphate (R00764, EC 2.7.1.90). Catalysed by diphosphate-dependent phosphofructokinase: pfp (A6F65_00223).
- 2-Oxoadipate <=> Glutaryl-CoA. 2-Oxoadipate + CoA + NAD+ <=> Glutaryl-CoA + CO2 + NADH + H+ (R01933, EC 1.2.1.-). Catalysed by dihydrolipoyl dehydrogenase: lpd3, lpd; 2-oxoglutarate dehydrogenase E2 component (dihydrolipoamide succinyltransferase): sucB.
- Glutaryl-CoA <=> Crotonoyl-CoA. Glutaryl-CoA + Electron-transferring flavoprotein <=> Crotonoyl-CoA + Reduced electron-transferring flavoprotein + CO2 (R02488, EC 1.3.8.6). Catalysed by glutaryl-CoA dehydrogenase: acdA_2 (A6F65_01033).
- Indole <=> L-Tryptophan. L-Serine + Indole <=> L-Tryptophan + H2O (R00674, EC 4.2.1.20). Catalysed by tryptophan synthase alpha chain: trpA; tryptophan synthase beta chain: trpB.
- Agmatine <=> N-Carbamoylputrescine. Agmatine + H2O <=> N-Carbamoylputrescine + Ammonia (R01416, EC 3.5.3.12). Catalysed by agmatine deiminase: aguA (A6F65_00570).
- Propanoyl-CoA <=> (S)-Methylmalonyl-CoA. ATP + Propanoyl-CoA + HCO3- <=> ADP + Orthophosphate + (S)-Methylmalonyl-CoA (R01859, EC 6.4.1.3). Catalysed by propionyl-CoA carboxylase alpha subunit: accA1_1 (A6F65_00721); propionyl-CoA carboxylase beta subunit: accD5 (A6F65_00714).
- Prephenate <=> 3-(4-Hydroxyphenyl)pyruvate. Prephenate + NAD+ <=> 3-(4-Hydroxyphenyl)pyruvate + CO2 + NADH + H+ (R01728, EC 1.3.1.12). Catalysed by cyclohexadieny/prephenate dehydrogenase: A6F65_00751.
- Isocitrate <=> Oxalosuccinate. Isocitrate + NADP+ <=> Oxalosuccinate + NADPH + H+ (R01899, EC 1.1.1.42). Catalysed by isocitrate dehydrogenase: icd (A6F65_01399).
- Oxalosuccinate <=> 2-Oxoglutarate. Oxalosuccinate <=> 2-Oxoglutarate + CO2 (R00268, EC 1.1.1.42). Catalysed by isocitrate dehydrogenase: icd.
- (S)-Malate <=> Fumarate. (S)-Malate <=> Fumarate + H2O (R01082, EC 4.2.1.2). Catalysed by fumarate hydratase, class I: fumB (A6F65_00450).
- alpha-D-Glucose 6-phosphate <=> beta-D-Glucose 6-phosphate (R02739, EC 5.3.1.9). Catalysed by glucose-6-phosphate isomerase: pgi (A6F65_01910).
- beta-D-Glucose 6-phosphate <=> D-Glucono-1,5-lactone 6-phosphate. beta-D-Glucose 6-phosphate + NADP+ <=> D-Glucono-1,5-lactone 6-phosphate + NADPH + H+ (R02736, EC 1.1.1.363, 1.1.1.49). Catalysed by glucose-6-phosphate 1-dehydrogenase: zwf (A6F65_02446).
- D-Glucono-1,5-lactone 6-phosphate <=> 6-Phospho-D-gluconate. D-Glucono-1,5-lactone 6-phosphate + H2O <=> 6-Phospho-D-gluconate (R02035, EC 3.1.1.31). Catalysed by 6-phosphogluconolactonase: pgl (A6F65_00923).
- beta-D-Glucose 6-phosphate <=> D-Glucono-1,5-lactone 6-phosphate. beta-D-Glucose 6-phosphate + NAD+ <=> D-Glucono-1,5-lactone 6-phosphate + NADH + H+ (R10907, EC 1.1.1.363). Catalysed by glucose-6-phosphate 1-dehydrogenase: zwf.
- alpha-D-Glucose 6-phosphate <=> beta-D-Fructose 6-phosphate (R02740, EC 5.3.1.9). Catalysed by glucose-6-phosphate isomerase: pgi.
- alpha-D-Glucose 6-phosphate <=> D-Fructose 6-phosphate (R13199, EC 5.3.1.9). Catalysed by glucose-6-phosphate isomerase: pgi.
- D-Glucose 6-phosphate <=> D-Glucose. ATP + D-Glucose <=> ADP + D-Glucose 6-phosphate (R00299, EC 2.7.1.2). Catalysed by glucokinase: glk (A6F65_02448).
- D-Glucose 6-phosphate <=> D-Fructose 6-phosphate (R00771, EC 5.3.1.9). Catalysed by glucose-6-phosphate isomerase: pgi.
- 1D-myo-Inositol 3-phosphate <=> myo-Inositol. 1D-myo-Inositol 3-phosphate + H2O <=> myo-Inositol + Orthophosphate (R01187, EC 3.1.3.25). Catalysed by myo-inositol-1(or 4)-monophosphatase: suhB_1 (A6F65_00352), suhB_2 (A6F65_01558).
- L-Homoserine <=> O-Succinyl-L-homoserine. Succinyl-CoA + L-Homoserine <=> CoA + O-Succinyl-L-homoserine (R01777, EC 2.3.1.46). Catalysed by homoserine O-acetyltransferase/O-succinyltransferase: metX (A6F65_00753).
- Succinate <=> Succinyl-CoA. ATP + Succinate + CoA <=> ADP + Orthophosphate + Succinyl-CoA (R00405, EC 6.2.1.5). Catalysed by succinyl-CoA synthetase alpha subunit: sucD (A6F65_01347); succinyl-CoA synthetase beta subunit: sucC (A6F65_00353).
- Succinate <=> Fumarate. Quinone + Succinate <=> Hydroquinone + Fumarate (R02164, EC 1.3.5.1). Catalysed by succinate dehydrogenase flavoprotein subunit: sdhA (A6F65_01510); succinate dehydrogenase iron-sulfur subunit: sdhB (A6F65_01832); succinate dehydrogenase cytochrome b subunit: A6F65_01508; succinate dehydrogenase membrane anchor subunit: A6F65_01509.
- L-Threonine <=> Glycine. L-Threonine <=> Glycine + Acetaldehyde (R00751, EC 4.1.2.48). Catalysed by threonine aldolase: ltaE (A6F65_00335).
- L-Threonine <=> 2-Oxobutanoate. L-Threonine <=> 2-Oxobutanoate + Ammonia (R00996, EC 4.3.1.19). Catalysed by threonine dehydratase: psdht, tdcB.
- (3R,2'S)-Myxol 2'-alpha-L-fucoside <=> (3S,2'S)-4-Ketomyxol 2'-alpha-L-fucoside. (3R,2'S)-Myxol 2'-alpha-L-fucoside + 2 Reduced acceptor + 2 Oxygen <=> (3S,2'S)-4-Ketomyxol 2'-alpha-L-fucoside + 2 Acceptor + 3 H2O (R07557, EC 1.14.99.64). Catalysed by beta-carotene/zeaxanthin 4-ketolase: A6F65_02210.
- Links Echinenone and 3'-Hydroxyechinenone. Echinenone + 2 Reduced ferredoxin + H+ + Oxygen <=> 3'-Hydroxyechinenone + 2 Oxidized ferredoxin + H2O (R07561, EC 1.14.15.24). Catalysed by beta-carotene 3-hydroxylase: A6F65_02209.
- Links 3'-Hydroxyechinenone and Phoenicoxanthin. 3'-Hydroxyechinenone + 2 Reduced acceptor + 2 Oxygen <=> Phoenicoxanthin + 2 Acceptor + 3 H2O (R07566, EC 1.14.99.64). Catalysed by beta-carotene/zeaxanthin 4-ketolase: A6F65_02210.
- Links 3'-Hydroxyechinenone and Adonixanthin. 3'-Hydroxyechinenone + 2 Reduced ferredoxin + H+ + Oxygen <=> Adonixanthin + 2 Oxidized ferredoxin + H2O (R07569, EC 1.14.15.24). Catalysed by beta-carotene 3-hydroxylase: A6F65_02209.
- Adonixanthin <=> Astaxanthin. Adonixanthin + 2 Reduced acceptor + 2 Oxygen <=> Astaxanthin + 2 Acceptor + 3 H2O (R07573, EC 1.14.99.64). Catalysed by beta-carotene/zeaxanthin 4-ketolase: A6F65_02210.
- Echinenone <=> 3-Hydroxyechinenone. Echinenone + 2 Reduced ferredoxin + H+ + Oxygen <=> 3-Hydroxyechinenone + 2 Oxidized ferredoxin + H2O (R07562, EC 1.14.15.24). Catalysed by beta-carotene 3-hydroxylase: A6F65_02209.
- 3-Hydroxyechinenone <=> Phoenicoxanthin. 3-Hydroxyechinenone + 2 Reduced acceptor + 2 Oxygen <=> Phoenicoxanthin + 2 Acceptor + 3 H2O (R07567, EC 1.14.99.63). Catalysed by beta-carotene/zeaxanthin 4-ketolase: A6F65_02210.
- 3-Hydroxyechinenone <=> Adonixanthin. 3-Hydroxyechinenone + 2 Reduced ferredoxin + H+ + Oxygen <=> Adonixanthin + 2 Oxidized ferredoxin + H2O (R07570, EC 1.14.15.24). Catalysed by beta-carotene 3-hydroxylase: A6F65_02209.
- Zeaxanthin <=> Adonixanthin. Zeaxanthin + 2 Reduced acceptor + 2 Oxygen <=> Adonixanthin + 2 Acceptor + 3 H2O (R07571, EC 1.14.99.64). Catalysed by beta-carotene/zeaxanthin 4-ketolase: A6F65_02210.
- Links beta-Cryptoxanthin and 3'-Hydroxyechinenone. beta-Cryptoxanthin + 2 Reduced acceptor + 2 Oxygen <=> 3'-Hydroxyechinenone + 2 Acceptor + 3 H2O (R07564, EC 1.14.99.63). Catalysed by beta-carotene/zeaxanthin 4-ketolase: A6F65_02210.
- beta-Cryptoxanthin <=> 3-Hydroxyechinenone. beta-Cryptoxanthin + 2 Reduced acceptor + 2 Oxygen <=> 3-Hydroxyechinenone + 2 Acceptor + 3 H2O (R07565, EC 1.14.99.64). Catalysed by beta-carotene/zeaxanthin 4-ketolase: A6F65_02210.
- Penicillin <=> Penicilloic acid. Penicillin + H2O <=> Penicilloic acid (R06363, EC 3.5.2.6). Catalysed by beta-lactamase class A: per1_1 (A6F65_00201), per1_2 (A6F65_01500), bla_2 (A6F65_02522).
- Fe-coproporphyrin III <=> Coproporphyrin III. Fe-coproporphyrin III + 2 H+ <=> Coproporphyrin III + Fe2+ (R11329, EC 4.99.1.9). Catalysed by protoporphyrin/coproporphyrin ferrochelatase: hemH.
- Aminofructose 6-phosphate <=> Iminoerythrose 4-phosphate. Aminofructose 6-phosphate + D-Ribose 5-phosphate <=> Iminoerythrose 4-phosphate + Sedoheptulose 7-phosphate (R06590, EC 2.2.1.1). Catalysed by transketolase: tktA.
- AMP <=> ADP. ATP + AMP <=> 2 ADP (R00127, EC 2.7.4.3). Catalysed by adenylate kinase: adk (A6F65_01330).
- IMP <=> 1-(5'-Phosphoribosyl)-5-formamido-4-imidazolecarboxamide. IMP + H2O <=> 1-(5'-Phosphoribosyl)-5-formamido-4-imidazolecarboxamide (R01127, EC 3.5.4.10). Catalysed by phosphoribosylaminoimidazolecarboxamide formyltransferase / IMP cyclohydrolase: purH (A6F65_00530).
- IMP <=> Xanthosine 5'-phosphate. IMP + NAD+ + H2O <=> Xanthosine 5'-phosphate + NADH + H+ (R01130, EC 1.1.1.205). Catalysed by IMP dehydrogenase: guaB_2 (A6F65_01519).
- Xanthosine 5'-phosphate <=> Xanthosine. Xanthosine 5'-phosphate + H2O <=> Xanthosine + Orthophosphate (R02719, EC 3.1.3.5). Catalysed by 5'/3'-nucleotidase: surE (A6F65_02437).
- L-Asparagine <=> L-Aspartate. L-Asparagine + H2O <=> L-Aspartate + Ammonia (R00485, EC 3.5.1.1). Catalysed by L-asparaginase: ansA (A6F65_01084).
- Sulfate <=> Adenylyl sulfate. ATP + Sulfate <=> Diphosphate + Adenylyl sulfate (R00529, EC 2.7.7.4). Catalysed by bifunctional enzyme CysN/CysC: cysNC (A6F65_00891); sulfate adenylyltransferase subunit 2: cysD (A6F65_00892).
- L-Asparagine <=> L-Aspartate. ATP + L-Aspartate + L-Glutamine + H2O <=> AMP + Diphosphate + L-Asparagine + L-Glutamate (R00578, EC 6.3.5.4). Catalysed by asparagine synthase (glutamine-hydrolysing): A6F65_00536, asnB (A6F65_01836).
- N-Acetylornithine <=> L-Ornithine. N-Acetylornithine + H2O <=> Acetate + L-Ornithine (R00669, EC 3.5.1.16). Catalysed by acetylornithine deacetylase: argE (A6F65_01664).
- Ethanol <=> Acetaldehyde. Ethanol + NADP+ <=> Acetaldehyde + NADPH + H+ (R00746, EC 1.1.1.2). Catalysed by alcohol dehydrogenase (NADP+): adhC2 (A6F65_02178).
- Ethanol <=> Acetaldehyde. Ethanol + NAD+ <=> Acetaldehyde + NADH + H+ (R00754, EC 1.1.1.1). Catalysed by S-(hydroxymethyl)glutathione dehydrogenase / alcohol dehydrogenase: flhA (A6F65_00758).
- 5-Phosphoribosylamine <=> 5-Phospho-alpha-D-ribose 1-diphosphate. 5-Phosphoribosylamine + Diphosphate + L-Glutamate <=> L-Glutamine + 5-Phospho-alpha-D-ribose 1-diphosphate + H2O (R01072, EC 2.4.2.14). Catalysed by amidophosphoribosyltransferase: purF (A6F65_01535).
- L-Leucine <=> 4-Methyl-2-oxopentanoate. L-Leucine + H2O + NAD+ <=> 4-Methyl-2-oxopentanoate + Ammonia + NADH + H+ (R01088, EC 1.4.1.9). Catalysed by leucine dehydrogenase: ldh.
- L-Leucine <=> 4-Methyl-2-oxopentanoate. L-Leucine + 2-Oxoglutarate <=> 4-Methyl-2-oxopentanoate + L-Glutamate (R01090, EC 2.6.1.42). Catalysed by branched-chain amino acid aminotransferase: ilvE.
- Butanoyl-CoA <=> Crotonoyl-CoA. Butanoyl-CoA + FAD <=> FADH2 + Crotonoyl-CoA (R01175, EC 1.3.8.7). Catalysed by acyl-CoA dehydrogenase: acrC_2 (A6F65_02126).
- beta-D-Glucose <=> beta-D-Glucose 6-phosphate. ATP + beta-D-Glucose <=> ADP + beta-D-Glucose 6-phosphate (R01600, EC 2.7.1.2). Catalysed by glucokinase: glk.
- Apo-[acyl-carrier protein] <=> Acyl-carrier protein. CoA + Apo-[acyl-carrier protein] <=> Adenosine 3',5'-bisphosphate + Acyl-carrier protein (R01625, EC 2.7.8.7). Catalysed by holo-[acyl-carrier protein] synthase: acpS (A6F65_01099).
- alpha-D-Glucose <=> alpha-D-Glucose 6-phosphate. ATP + alpha-D-Glucose <=> ADP + alpha-D-Glucose 6-phosphate (R01786, EC 2.7.1.2). Catalysed by glucokinase: glk.
- N-Acetylornithine <=> N-Acetyl-L-glutamate 5-semialdehyde. N-Acetylornithine + 2-Oxoglutarate <=> N-Acetyl-L-glutamate 5-semialdehyde + L-Glutamate (R02283, EC 2.6.1.11). Catalysed by acetylornithine/N-succinyldiaminopimelate aminotransferase: argD (A6F65_00283).
- Prunasin <=> Mandelonitrile. Prunasin + H2O <=> Mandelonitrile + D-Glucose (R02558, EC 3.2.1.21). Catalysed by beta-glucosidase: bglX_1, bglX_2.
- (R,R)-Butane-2,3-diol <=> (R)-Acetoin. (R,R)-Butane-2,3-diol + NAD+ <=> (R)-Acetoin + NADH + H+ (R02946, EC 1.1.1.4). Catalysed by meso-butanediol dehydrogenase / (S,S)-butanediol dehydrogenase / diacetyl reductase: linC.
- Prunasin <=> Amygdalin. Prunasin + D-Glucose <=> Amygdalin + H2O (R02985, EC 3.2.1.21). Catalysed by beta-glucosidase: bglX_1, bglX_2.
- (S)-3-Hydroxybutanoyl-CoA <=> Crotonoyl-CoA. (S)-3-Hydroxybutanoyl-CoA <=> Crotonoyl-CoA + H2O (R03026, EC 4.2.1.17). Catalysed by enoyl-CoA hydratase: echA8 (A6F65_01038).
- (S)-2-Methylbutanoyl-CoA <=> 2-Methylbut-2-enoyl-CoA. (S)-2-Methylbutanoyl-CoA + Acceptor <=> 2-Methylbut-2-enoyl-CoA + Reduced acceptor (R03172, EC 1.3.8.7). Catalysed by acyl-CoA dehydrogenase: acrC_2.
- Links (S)-2-Methylbutanoyl-CoA and CoA. (S)-2-Methylbutanoyl-CoA + Enzyme N6-(dihydrolipoyl)lysine <=> CoA + [Dihydrolipoyllysine-residue (2-methylpropanoyl)transferase] S-(2-methylbutanoyl)dihydrolipoyllysine (R03174, EC 2.3.1.168). Catalysed by 2-oxoisovalerate dehydrogenase E2 component (dihydrolipoyl transacylase): bkdB (A6F65_01540).
- (S,S)-Butane-2,3-diol <=> (S)-Acetoin. (S,S)-Butane-2,3-diol + NAD+ <=> (S)-Acetoin + NADH + H+ (R03707, EC 1.1.1.76). Catalysed by meso-butanediol dehydrogenase / (S,S)-butanediol dehydrogenase / diacetyl reductase: linC.
- 5-Phosphoribosylamine <=> 5'-Phosphoribosylglycinamide. ATP + 5-Phosphoribosylamine + Glycine <=> ADP + Orthophosphate + 5'-Phosphoribosylglycinamide (R04144, EC 6.3.4.13). Catalysed by phosphoribosylamine---glycine ligase: purD (A6F65_00481).
- 5'-Phosphoribosylglycinamide <=> 5'-Phosphoribosyl-N-formylglycinamide. 10-Formyltetrahydrofolate + 5'-Phosphoribosylglycinamide <=> Tetrahydrofolate + 5'-Phosphoribosyl-N-formylglycinamide (R04325, EC 2.1.2.2). Catalysed by phosphoribosylglycinamide formyltransferase 1: purN (A6F65_02096).
- 5'-Phosphoribosyl-N-formylglycinamide <=> 2-(Formamido)-N1-(5'-phosphoribosyl)acetamidine. ATP + 5'-Phosphoribosyl-N-formylglycinamide + L-Glutamine + H2O <=> ADP + Orthophosphate + 2-(Formamido)-N1-(5'-phosphoribosyl)acetamidine + L-Glutamate (R04463, EC 6.3.5.3). Catalysed by phosphoribosylformylglycinamidine synthase subunit PurS: A6F65_02084; phosphoribosylformylglycinamidine synthase subunit PurQ / glutaminase: purQ; phosphoribosylformylglycinamidine synthase subunit PurL: purL (A6F65_01601).
- 2-(Formamido)-N1-(5'-phosphoribosyl)acetamidine <=> Aminoimidazole ribotide. ATP + 2-(Formamido)-N1-(5'-phosphoribosyl)acetamidine <=> ADP + Orthophosphate + Aminoimidazole ribotide (R04208, EC 6.3.3.1). Catalysed by phosphoribosylformylglycinamidine cyclo-ligase: purM (A6F65_02095).
- Aminoimidazole ribotide <=> 5-Carboxyamino-1-(5-phospho-D-ribosyl)imidazole. ATP + Aminoimidazole ribotide + HCO3- <=> ADP + Orthophosphate + 5-Carboxyamino-1-(5-phospho-D-ribosyl)imidazole (R07404, EC 6.3.4.18). Catalysed by 5-(carboxyamino)imidazole ribonucleotide synthase: purK (A6F65_00343).
- 5-Carboxyamino-1-(5-phospho-D-ribosyl)imidazole <=> 1-(5-Phospho-D-ribosyl)-5-amino-4-imidazolecarboxylate (R07405, EC 5.4.99.18). Catalysed by 5-(carboxyamino)imidazole ribonucleotide mutase: purE (A6F65_00342).
- 1-(5-Phospho-D-ribosyl)-5-amino-4-imidazolecarboxylate <=> 1-(5'-Phosphoribosyl)-5-amino-4-(N-succinocarboxamide)-imidazole. ATP + 1-(5-Phospho-D-ribosyl)-5-amino-4-imidazolecarboxylate + L-Aspartate <=> ADP + Orthophosphate + 1-(5'-Phosphoribosyl)-5-amino-4-(N-succinocarboxamide)-imidazole (R04591, EC 6.3.2.6). Catalysed by phosphoribosylaminoimidazole-succinocarboxamide synthase: purC (A6F65_02081).
- 1-(5'-Phosphoribosyl)-5-amino-4-(N-succinocarboxamide)-imidazole <=> 1-(5'-Phosphoribosyl)-5-amino-4-imidazolecarboxamide. 1-(5'-Phosphoribosyl)-5-amino-4-(N-succinocarboxamide)-imidazole <=> Fumarate + 1-(5'-Phosphoribosyl)-5-amino-4-imidazolecarboxamide (R04559, EC 4.3.2.2). Catalysed by adenylosuccinate lyase: purB (A6F65_01434).
- 1-(5'-Phosphoribosyl)-5-amino-4-imidazolecarboxamide <=> 1-(5'-Phosphoribosyl)-5-formamido-4-imidazolecarboxamide. 10-Formyltetrahydrofolate + 1-(5'-Phosphoribosyl)-5-amino-4-imidazolecarboxamide <=> Tetrahydrofolate + 1-(5'-Phosphoribosyl)-5-formamido-4-imidazolecarboxamide (R04560, EC 2.1.2.3). Catalysed by phosphoribosylaminoimidazolecarboxamide formyltransferase / IMP cyclohydrolase: purH.
- (2S,3S)-3-Hydroxy-2-methylbutanoyl-CoA <=> 2-Methylbut-2-enoyl-CoA. (2S,3S)-3-Hydroxy-2-methylbutanoyl-CoA <=> 2-Methylbut-2-enoyl-CoA + H2O (R04204, EC 4.2.1.17). Catalysed by enoyl-CoA hydratase: echA8.
- 2-Octaprenyl-6-methoxy-1,4-benzoquinone <=> 2-Octaprenyl-3-methyl-6-methoxy-1,4-benzoquinone. 2-Octaprenyl-6-methoxy-1,4-benzoquinone + S-Adenosyl-L-methionine <=> 2-Octaprenyl-3-methyl-6-methoxy-1,4-benzoquinone + S-Adenosyl-L-homocysteine (R04990). Catalysed by demethylmenaquinone methyltransferase / 2-methoxy-6-polyprenyl-1,4-benzoquinol methylase: ubiE_4.
- 2-Octaprenyl-3-methyl-5-hydroxy-6-methoxy-1,4-benzoquinone <=> Ubiquinone-8. 2-Octaprenyl-3-methyl-5-hydroxy-6-methoxy-1,4-benzoquinone + S-Adenosyl-L-methionine <=> Ubiquinone-8 + S-Adenosyl-L-homocysteine (R05614, EC 2.1.1.64). Catalysed by 2-polyprenyl-6-hydroxyphenyl methylase / 3-demethylubiquinone-9 3-methyltransferase: ubiG_1.
- meso-2,3-Butanediol <=> (R)-Acetoin. meso-2,3-Butanediol + NAD+ <=> (R)-Acetoin + NADH + H+ (R10505, EC 1.1.1.-). Catalysed by meso-butanediol dehydrogenase / (S,S)-butanediol dehydrogenase / diacetyl reductase: linC.
- UDP-glucose <=> D-Glucose 1-phosphate. UTP + D-Glucose 1-phosphate <=> Diphosphate + UDP-glucose (R00289, EC 2.7.7.9). Catalysed by UTP--glucose-1-phosphate uridylyltransferase: gtaB (A6F65_00564).
- D-Fructose <=> D-Fructose 6-phosphate. ATP + D-Fructose <=> ADP + D-Fructose 6-phosphate (R00760, EC 2.7.1.4). Catalysed by fructokinase: gmuE (A6F65_00743).
- UDP-glucose <=> Sucrose 6'-phosphate. UDP-glucose + D-Fructose 6-phosphate <=> UDP + Sucrose 6'-phosphate (R00766, EC 2.4.1.14). Catalysed by sucrose-phosphate synthase: mfpsA (A6F65_02402).
- Sucrose <=> D-Fructose. Sucrose + H2O <=> D-Fructose + D-Glucose (R00801, EC 3.2.1.20). Catalysed by alpha-glucosidase: A6F65_00514, malL (A6F65_00845).
- UDP-glucose <=> alpha,alpha'-Trehalose 6-phosphate. UDP-glucose + alpha-D-Glucose 6-phosphate <=> UDP + alpha,alpha'-Trehalose 6-phosphate (R02737, EC 2.4.1.15). Catalysed by trehalose 6-phosphate synthase: otsA (A6F65_01931).
- alpha,alpha'-Trehalose 6-phosphate <=> alpha,alpha-Trehalose. alpha,alpha'-Trehalose 6-phosphate + H2O <=> alpha,alpha-Trehalose + Orthophosphate (R02778, EC 3.1.3.12). Catalysed by trehalose 6-phosphate phosphatase: otsB (A6F65_01933).
- (S)-3-Methyl-2-oxopentanoic acid + Enzyme N6-(lipoyl)lysine <=> [Dihydrolipoyllysine-residue (2-methylpropanoyl)transferase] S-(2-methylbutanoyl)dihydrolipoyllysine + CO2 (R04225, EC 1.2.4.4). Catalysed by 2-oxoisovalerate dehydrogenase E1 component subunit alpha: bkdA1 (A6F65_01538); 2-oxoisovalerate dehydrogenase E1 component subunit beta: bkdA2 (A6F65_01539).
- Prephytoene diphosphate <=> all-trans-Phytoene + Diphosphate (R07270, EC 2.5.1.32). Catalysed by 15-cis-phytoene synthase: crtB.
- Enzyme N6-(dihydrolipoyl)lysine + NAD+ <=> Enzyme N6-(lipoyl)lysine + NADH + H+ (R07618, EC 1.8.1.4). Catalysed by dihydrolipoyl dehydrogenase: lpd3, lpd.

[Other genes on the map]
- ppdK (A6F65_01724): Pyruvate, phosphate dikinase [K01006; EC 2.7.9.1]
- plsX (A6F65_02037): Phosphate acyltransferase [K03621; EC 2.3.1.274]
- A6F65_00802: N-carbamoyl-D-amino acid hydrolase [K12251; EC 3.5.1.53]

The pathway described above: Biosynthesis of secondary metabolites - Paraurantiacibacter namhicola
KEGG pathway anh01110

[Modules complete in this genome]
- Valine/isoleucine biosynthesis, pyruvate => valine / 2-oxobutanoate => isoleucine (M00019)
- Cysteine biosynthesis, serine => cysteine (M00021)
- Shikimate pathway, phosphoenolpyruvate + erythrose-4P => chorismate (M00022)
- Tryptophan biosynthesis, chorismate => tryptophan (M00023)
- Phenylalanine biosynthesis, chorismate => phenylpyruvate => phenylalanine (M00024)
- Histidine biosynthesis, PRPP => histidine (M00026)
- Tyrosine biosynthesis, chorismate => arogenate => tyrosine (M00040)
- Glyoxylate cycle (M00012)
- Threonine biosynthesis, aspartate => homoserine => threonine (M00018)
- Lycopene biosynthesis, geranylgeranyl-PP => lycopene (M00097)
- Leucine biosynthesis, 2-oxoisovalerate => 2-oxoisocaproate (M00432)
- dTDP-L-Rha biosynthesis, Glc-1P => dTDP-L-Rha (M00793)
- Astaxanthin biosynthesis, beta-carotene => astaxanthin (M01044)
- Zeaxanthin biosynthesis, lycopene => beta-carotene => zeaxanthin (M01045)
